A KEGG organism pathway
Organism: Aeromonas hydrophila YL17 (Prokaryotes > Bacteria > other Gammaproteobacteria > Aeromonas)
Projected from a reference pathway through KEGG orthologs, so not all of it need apply to this organism.

## Reactions
- 1D-myo-Inositol 3-phosphate => myo-Inositol. 1D-myo-Inositol 3-phosphate + H2O <=> myo-Inositol + Orthophosphate (R01187, EC 3.1.3.25). Catalysed by myo-inositol-1(or 4)-monophosphatase: AI20_10485.
- Inositol 1-phosphate => myo-Inositol. Inositol 1-phosphate + H2O <=> myo-Inositol + Orthophosphate (R01185, EC 3.1.3.25). Catalysed by myo-inositol-1(or 4)-monophosphatase: AI20_10485.
- 3-Oxopropanoate => Acetyl-CoA. 3-Oxopropanoate + CoA + NAD+ <=> Acetyl-CoA + CO2 + NADH + H+ (R00705, EC 1.2.1.18, 1.2.1.27). Catalysed by malonate-semialdehyde dehydrogenase (acetylating) / methylmalonate-semialdehyde dehydrogenase: AI20_07405, AI20_18245.
- 3-Oxopropanoate => Acetyl-CoA. 3-Oxopropanoate + CoA + NADP+ <=> Acetyl-CoA + CO2 + NADPH + H+ (R00706, EC 1.2.1.18). Catalysed by malonate-semialdehyde dehydrogenase (acetylating) / methylmalonate-semialdehyde dehydrogenase: AI20_07405, AI20_18245.
- Glycerone phosphate => D-Glyceraldehyde 3-phosphate. D-Glyceraldehyde 3-phosphate <=> Glycerone phosphate (R01015, EC 5.3.1.1). Catalysed by triosephosphate isomerase (TIM): AI20_02825, AI20_08900.
- myo-Inositol 4-phosphate => myo-Inositol. myo-Inositol 4-phosphate + H2O <=> myo-Inositol + Orthophosphate (R01186, EC 3.1.3.25). Catalysed by myo-inositol-1(or 4)-monophosphatase: AI20_10485.

The pathway described above: Inositol phosphate metabolism - Aeromonas hydrophila YL17
KEGG pathway ahd00562
Class: Metabolism > Carbohydrate metabolism
